A KEGG organism pathway
Organism: Paenibacillus polymyxa SC2 (Prokaryotes > Bacteria > Bacilli > Paenibacillus)
The steps and any description are KEGG's general ones. This genome's genes are matched to them by orthology.

[Reactions]
  L-Methionine => S-Adenosyl-L-methionine. Orthophosphate + Diphosphate + S-Adenosyl-L-methionine <=> ATP + L-Methionine + H2O (R00177, EC 2.5.1.6). Catalysed by S-adenosylmethionine synthetase: metK (PPSC2_23125).
  cis-beta-D-Glucosyl-2-hydroxycinnamate => cis-2-Hydroxycinnamate. cis-beta-D-Glucosyl-2-hydroxycinnamate + H2O <=> cis-2-Hydroxycinnamate + D-Glucose (R04998, EC 3.2.1.21). Catalysed by beta-glucosidase: bglX (PPSC2_01760), bglB (PPSC2_04780), bglC1 (PPSC2_05545), PPSC2_23815; beta-glucosidase: bglA7 (PPSC2_19545), bgl (PPSC2_21535).
  3-Dehydroshikimate => 3,5-Dehydroshikimate. 3-Dehydroshikimate + NADP+ <=> 3,5-Dehydroshikimate + NADPH + H+ (R12885, EC 1.1.1.25). Catalysed by shikimate dehydrogenase: aroE (PPSC2_17140).

This pathway is Biosynthesis of various plant secondary metabolites - Paenibacillus polymyxa SC2.
KEGG pathway ppm00999
Class: Metabolism > Biosynthesis of other secondary metabolites
